Path2Models BMID000000141439: D-Alanine metabolism
Organism: Rhodopseudomonas palustris (strain ATCC BAA-98 / CGA009)
3 reactions and 3 genes.
The model assigns no subsystems; reactions are grouped by the KEGG pathway of their KEGG reaction, so a group may be only a fragment of its pathway. Arrows are two-way because the pipeline did not curate directions.

- H(+) + D-alanyl-D-alanine + ADP + phosphate <=> 2 D-alanine zwitterion + ATP in the intracellular. D-alanine:D-alanine ligase (ADP-forming) (EC 6.3.2.4), encoded by RPA3525. KEGG R01150.
- pyruvate + D-glutamate <=> D-alanine zwitterion + 2-oxoglutarate in the intracellular. D-Alanine:2-oxoglutarate aminotransferase (EC 2.6.1.21), encoded by RPA2596. KEGG R01148.
- D-alanine zwitterion <=> L-alanine zwitterion in the intracellular. alanine racemase (EC 5.1.1.1), encoded by RPA3085. KEGG R00401.